Terpenoid backbone biosynthesis in Lactiplantibacillus plantarum
Subsystem of Lactobacillus plantarum strain FBR5 (Tjmoutinho/Lactobacillus), a genome-scale metabolic model of Lactiplantibacillus plantarum. It holds 9 reactions and 12 genes.
The model file names no subsystems; reactions are grouped by the subsystem or pathway that their identifiers have in BiGG, VMH, KEGG or MetaCyc, so a group may be only a fragment of its pathway.

- ATP + Mevalonic acid ⇌ ADP + H+ + 5-phosphomevalonate in the cytosol. ATP:(R)-mevalonate 5-phosphotransferase (EC 2.7.1.36), encoded by 1590_._196_._peg_._1799 or (1590_._196_._peg_._1135 or 1590_._196_._peg_._2309).
- ATP + H+ + 5-phosphomevalonate ⇌ ADP + 5-diphosphomevalonate in the cytosol. ATP:(R)-5-phosphomevalonate phosphotransferase (EC 2.7.4.2), encoded by 1590_._196_._peg_._1801.
- ATP + 5-diphosphomevalonate → ADP + Phosphate + CO2 + Isopentenyldiphosphate in the cytosol. ATP:(R)-5-diphosphomevalonate carboxy-lyase (adding ATP; isopentenyl-diphosphate-forming) (EC 4.1.1.33), encoded by 1590_._196_._peg_._1800.
- Isopentenyldiphosphate + Farnesyldiphosphate → PPi + H+ + Geranylgeranyl diphosphate in the cytosol. trans,trans-Farnesyl-diphosphate:isopentenyl-diphosphate farnesyltranstransferase (EC 2.5.1.29), encoded by (1590_._196_._peg_._2037 or 1590_._196_._peg_._3097) or 1590_._196_._peg_._3098.
- Isopentenyldiphosphate ⇌ DMAPP in the cytosol. Isopentenyl-diphosphate delta3-delta2-isomerase (EC 5.3.3.2), encoded by 1590_._196_._peg_._1802.
- Isopentenyldiphosphate + DMAPP → PPi + H+ + Geranyldiphosphate in the cytosol. Dimethylallyl-diphosphate:isopentenyl-diphosphate (EC 2.5.1.1), encoded by 1590_._196_._peg_._1614.
- Isopentenyldiphosphate + Geranyldiphosphate → PPi + H+ + Farnesyldiphosphate in the cytosol. Geranyl-diphosphate:isopentenyl-diphosphate geranyltrans-transferase (EC 2.5.1.10), encoded by 1590_._196_._peg_._1614 or 1590_._196_._peg_._1614.
- 8 Isopentenyldiphosphate + Farnesyldiphosphate ⇌ 8 PPi + 8 H+ + Bactoprenyl diphosphate in the cytosol. Undecaprenyl diphosphate synthase (EC 2.5.1.31), encoded by 1590_._196_._peg_._1665.
- 2 NAD + CoA + Mevalonic acid ⇌ 2 NADH + 2 H+ + HMG-CoA in the cytosol. (R)-Mevalonate:NAD+ oxidoreductase (CoA-acetylating) (EC 1.1.1.88), encoded by 1590_._196_._peg_._303.